Metabolic pathways - Serratia sp. FGI94 (part 9 of 10)
KEGG pathway smaf01100
Organism: Serratia sp. FGI94 (Prokaryotes > Bacteria > Enterobacteria > Serratia)
Projected from a reference pathway through KEGG orthologs, so not all of it need apply to this organism.

## Further reactions
Biotin <=> Biotinyl-5'-AMP. ATP + Biotin <=> Diphosphate + Biotinyl-5'-AMP (R01074, EC 6.3.4.15). Catalysed by BirA family transcriptional regulator, biotin operon repressor / biotin---[acetyl-CoA-carboxylase] ligase: D781_0240.
Biotinyl-5'-AMP <=> Holo-[carboxylase]. Biotinyl-5'-AMP + Apo-[carboxylase] <=> AMP + Holo-[carboxylase] (R05145, EC 6.3.4.15). Catalysed by BirA family transcriptional regulator, biotin operon repressor / biotin---[acetyl-CoA-carboxylase] ligase: D781_0240.
(S)-Allantoin <=> (R)(-)-Allantoin (R03925, EC 5.1.99.3). Catalysed by allantoin racemase: D781_1708.
Allantoate <=> (S)-Ureidoglycine. Allantoate + H2O <=> (S)-Ureidoglycine + Ammonia + CO2 (R02423, EC 3.5.3.9). Catalysed by allantoate deiminase: D781_1720.
Urea <=> Urea-1-carboxylate. ATP + Urea + HCO3- <=> ADP + Orthophosphate + Urea-1-carboxylate (R00774, EC 6.3.4.6). Catalysed by urea/guanidine carboxylase: D781_1328.
Urea-1-carboxylate <=> CO2. Urea-1-carboxylate + H2O <=> 2 CO2 + 2 Ammonia (R00005, EC 3.5.1.54). Catalysed by allophanate hydrolase: D781_1327.
HCO3- <=> CO2. HCO3- + H+ <=> CO2 + H2O (R10092, EC 4.2.1.1). Catalysed by carbonic anhydrase: D781_0282, D781_3024, D781_3722.
(S)-Ureidoglycine <=> Glycine. (S)-Ureidoglycine + Glyoxylate <=> Glycine + Oxalureate (R10908, EC 2.6.1.112). Catalysed by (S)-ureidoglycine---glyoxylate transaminase: D781_1719.
Maltose <=> D-Glucose. Maltose + H2O <=> 2 D-Glucose (R00028, EC 3.2.1.20). Catalysed by alpha-glucosidase: D781_0972, D781_2259, D781_3351.
Maltose <=> D-Glucose. Amylose + n D-Glucose <=> n Maltose (R05196, EC 2.4.1.25). Catalysed by 4-alpha-glucanotransferase: D781_4351.
Tetrahydrobiopterin <=> 7,8-Dihydrobiopterin. Tetrahydrobiopterin + NADP+ <=> 7,8-Dihydrobiopterin + NADPH + H+ (R11765, EC 1.5.1.3). Catalysed by dihydrofolate reductase: D781_0673.
O-Acetyl-L-serine <=> S-Sulfo-L-cysteine. O-Acetyl-L-serine + Thiosulfate <=> S-Sulfo-L-cysteine + Acetate (R03132, EC 2.5.1.144). Catalysed by S-sulfo-L-cysteine synthase (O-acetyl-L-serine-dependent): D781_3234.
Naringenin <=> Naringenin 7-O-beta-D-glucoside. Naringenin 7-O-beta-D-glucoside + H2O <=> Naringenin + beta-D-Glucose (R13081, EC 3.2.1.21). Catalysed by beta-glucosidase: D781_1291.
N-Acetylneuraminate <=> N-Acetyl-D-mannosamine. N-Acetylneuraminate <=> N-Acetyl-D-mannosamine + Pyruvate (R01811, EC 4.1.3.3). Catalysed by N-acetylneuraminate lyase: D781_4083.
L-2,4-Diaminobutanoate <=> 1,3-Diaminopropane. L-2,4-Diaminobutanoate <=> 1,3-Diaminopropane + CO2 (R07650, EC 4.1.1.86). Catalysed by L-2,4-diaminobutyrate decarboxylase: D781_2290.
(S)-4-Hydroxymandelonitrile <=> Dhurrin. Dhurrin + H2O <=> (S)-4-Hydroxymandelonitrile + beta-D-Glucose (R10035, EC 3.2.1.21). Catalysed by beta-glucosidase: D781_1291.
Galactosylceramide <=> Sulfatide. Sulfatide + H2O <=> Galactosylceramide + Sulfate (R04856, EC 3.1.6.1). Catalysed by arylsulfatase: D781_0561.
Reduced FMN <=> FMN. Reduced FMN + NADP+ <=> FMN + NADPH + H+ (R05706, EC 1.5.1.38, 1.5.1.39). Catalysed by FMN reductase: D781_1645; FMN reductase [NAD(P)H]: D781_3978.
Reduced FMN <=> Prenylated FMNH2. Dimethylallyl phosphate + Reduced FMN <=> Prenylated FMNH2 + Orthophosphate (R11225, EC 2.5.1.129). Catalysed by flavin prenyltransferase: D781_3124.
2-Hydroxyhepta-2,4-dienedioate <=> 2,4-Dihydroxyhept-2-enedioate. 2-Hydroxyhepta-2,4-dienedioate + H2O <=> 2,4-Dihydroxyhept-2-enedioate (R06897, EC 4.2.1.-). Catalysed by 2-oxo-hept-3-ene-1,7-dioate hydratase: D781_0574.
2-Oxohept-3-enedioate <=> 2,4-Dihydroxyhept-2-enedioate. 2-Oxohept-3-enedioate + H2O <=> 2,4-Dihydroxyhept-2-enedioate (R04132, EC 4.2.1.-). Catalysed by 2-oxo-hept-3-ene-1,7-dioate hydratase: D781_0574.
L-Ribulose 5-phosphate <=> L-Ribulose. ATP + L-Ribulose <=> ADP + L-Ribulose 5-phosphate (R02439, EC 2.7.1.16). Catalysed by L-ribulokinase: D781_2388.
Formaldehyde <=> Formate. Formaldehyde + NAD+ + H2O <=> Formate + NADH + H+ (R00604, EC 1.2.1.46). Catalysed by glutathione-independent formaldehyde dehydrogenase: D781_2301.
S-(Hydroxymethyl)glutathione <=> S-Formylglutathione. S-(Hydroxymethyl)glutathione + NAD+ <=> S-Formylglutathione + NADH + H+ (R06983, EC 1.1.1.284). Catalysed by S-(hydroxymethyl)glutathione dehydrogenase / alcohol dehydrogenase: D781_1465.
S-Formylglutathione <=> Formate. S-Formylglutathione + H2O <=> Formate + Glutathione (R00527, EC 3.1.2.12). Catalysed by S-formylglutathione hydrolase: D781_1464.
Trimethylamine <=> Trimethylamine N-oxide. Trimethylamine + 2 Ferricytochrome c + H2O <=> Trimethylamine N-oxide + 2 Ferrocytochrome c + 2 H+ (R02560, EC 1.7.2.3). Catalysed by trimethylamine-N-oxide reductase (cytochrome c): D781_2985.
D-Galacturonate <=> D-Galactaro-1,5-lactone. D-Galacturonate + NAD+ <=> D-Galactaro-1,5-lactone + NADH + H+ (R10841, EC 1.1.1.203). Catalysed by uronate dehydrogenase: D781_0092.
Molybdoenzyme molybdenum cofactor <=> Guanylyl molybdenum cofactor. Molybdoenzyme molybdenum cofactor + GTP <=> Guanylyl molybdenum cofactor + Diphosphate (R11581, EC 2.7.7.77). Catalysed by molybdenum cofactor guanylyltransferase: D781_4557.
Molybdoenzyme molybdenum cofactor <=> Cytidylyl molybdenum cofactor. Molybdoenzyme molybdenum cofactor + CTP <=> Cytidylyl molybdenum cofactor + Diphosphate (R11582, EC 2.7.7.76). Catalysed by molybdenum cofactor cytidylyltransferase: D781_3756.
5-Oxoproline <=> L-Glutamate. ATP + 5-Oxoproline + 2 H2O <=> ADP + Orthophosphate + L-Glutamate (R00251, EC 3.5.2.9). Catalysed by 5-oxoprolinase (ATP-hydrolysing) subunit A: D781_1179; 5-oxoprolinase (ATP-hydrolysing) subunit B: D781_1177; 5-oxoprolinase (ATP-hydrolysing) subunit C: D781_1178.
Propanoate <=> Propanoyl-CoA. ATP + Propanoate + CoA <=> AMP + Diphosphate + Propanoyl-CoA (R00925, EC 6.2.1.1). Catalysed by acetyl-CoA synthetase: D781_0280.
Propanoate <=> Propanoyl phosphate. ATP + Propanoate <=> ADP + Propanoyl phosphate (R01353, EC 2.7.2.1). Catalysed by acetate kinase: D781_3106.
D-Galactosamine 6-phosphate <=> D-Tagatose 6-phosphate. D-Galactosamine 6-phosphate + H2O <=> D-Tagatose 6-phosphate + Ammonia (R08365, EC 3.5.99.-). Catalysed by D-galactosamine 6-phosphate deaminase/isomerase: D781_2573.
D-Tagatose 6-phosphate <=> D-Tagatose 1,6-bisphosphate. D-Tagatose 6-phosphate + ATP <=> D-Tagatose 1,6-bisphosphate + ADP (R03236, EC 2.7.1.11). Catalysed by 6-phosphofructokinase 1: D781_4474.
D-Tagatose 1,6-bisphosphate <=> D-Glyceraldehyde 3-phosphate. D-Tagatose 1,6-bisphosphate <=> Glycerone phosphate + D-Glyceraldehyde 3-phosphate (R01069, EC 4.1.2.40). Catalysed by tagatose 1,6-diphosphate aldolase GatY/KbaY: D781_2572; D-tagatose-1,6-bisphosphate aldolase subunit GatZ/KbaZ: D781_2578.
D-Tagatose 6-phosphate <=> D-Tagatose 1,6-bisphosphate. CTP + D-Tagatose 6-phosphate <=> CDP + D-Tagatose 1,6-bisphosphate (R03237, EC 2.7.1.11). Catalysed by 6-phosphofructokinase 1: D781_4474.
D-Tagatose 6-phosphate <=> D-Tagatose 1,6-bisphosphate. UTP + D-Tagatose 6-phosphate <=> UDP + D-Tagatose 1,6-bisphosphate (R03238, EC 2.7.1.11). Catalysed by 6-phosphofructokinase 1: D781_4474.
D-Tagatose 6-phosphate <=> D-Tagatose 1,6-bisphosphate. ITP + D-Tagatose 6-phosphate <=> IDP + D-Tagatose 1,6-bisphosphate (R03239, EC 2.7.1.11). Catalysed by 6-phosphofructokinase 1: D781_4474.
myo-Inositol 4-phosphate <=> myo-Inositol. myo-Inositol 4-phosphate + H2O <=> myo-Inositol + Orthophosphate (R01186, EC 3.1.3.25). Catalysed by myo-inositol-1(or 4)-monophosphatase: D781_3378, D781_4603.
Glycerone <=> Glycerone phosphate. Phosphoenolpyruvate + Glycerone <=> Pyruvate + Glycerone phosphate (R01012, EC 2.7.1.121). Catalysed by phosphoenolpyruvate---glycerone phosphotransferase subunit DhaK: D781_3255, D781_4003; phosphoenolpyruvate---glycerone phosphotransferase subunit DhaL: D781_3254, D781_4002; phosphoenolpyruvate---glycerone phosphotransferase subunit DhaM: D781_4001.
Putrescine <=> N-Acetylputrescine. Acetyl-CoA + Putrescine <=> CoA + N-Acetylputrescine (R01154, EC 2.3.1.57). Catalysed by diamine N-acetyltransferase: D781_3295.
3,4-Dihydroxymandelaldehyde <=> 3,4-Dihydroxyphenylethyleneglycol. 3,4-Dihydroxyphenylethyleneglycol + NAD+ <=> 3,4-Dihydroxymandelaldehyde + NADH + H+ (R04880, EC 1.1.1.1). Catalysed by S-(hydroxymethyl)glutathione dehydrogenase / alcohol dehydrogenase: D781_1465; acetaldehyde dehydrogenase / alcohol dehydrogenase: D781_2447; alcohol dehydrogenase, propanol-preferring: D781_4205; alcohol dehydrogenase: D781_3394.
Creatinine <=> N-Methylhydantoin. Creatinine + H2O <=> N-Methylhydantoin + Ammonia (R02922, EC 3.5.4.21). Catalysed by cytosine/creatinine deaminase: D781_4314.
L-Glutamate 5-semialdehyde <=> L-Glutamate. L-Glutamate 5-semialdehyde + NAD+ + H2O <=> L-Glutamate + NADH + H+ (R00245, EC 1.2.1.88). Catalysed by RHH-type transcriptional regulator, proline utilization regulon repressor / proline dehydrogenase / delta 1-pyrroline-5-carboxylate dehydrogenase: D781_2699.
3'-Phosphoadenylyl sulfate <=> Adenylyl sulfate. 3'-Phosphoadenylyl sulfate + H2O <=> Adenylyl sulfate + Orthophosphate (R00508, EC 3.1.3.7). Catalysed by 3'(2'), 5'-bisphosphate nucleotidase: D781_0356.
Parapyruvate <=> Pyruvate. Parapyruvate <=> 2 Pyruvate (R00008, EC 4.1.3.17). Catalysed by 4-hydroxy-4-methyl-2-oxoglutarate aldolase: D781_1918.
D-Galactose <=> D-Tagatose (R13545, EC 5.3.1.4). Catalysed by L-arabinose isomerase: D781_2389.
Lactose <=> alpha-D-Glucose + D-Galactose. Lactose + H2O <=> alpha-D-Glucose + D-Galactose (R01678, EC 3.2.1.23). Catalysed by beta-galactosidase: D781_0925.
Raffinose <=> Sucrose. Raffinose + H2O <=> D-Galactose + Sucrose (R01103, EC 3.2.1.22). Catalysed by alpha-galactosidase: D781_0653.
Raffinose <=> Melibiose. Raffinose + H2O <=> Melibiose + D-Fructose (R02410, EC 3.2.1.26). Catalysed by beta-fructofuranosidase: D781_1908, D781_3967.
Melibiose <=> D-Glucose. Melibiose + H2O <=> D-Galactose + D-Glucose (R01101, EC 3.2.1.22). Catalysed by alpha-galactosidase: D781_0653.
Stachyose <=> D-Gal alpha 1->6D-Gal alpha 1->6D-Glucose. Stachyose + H2O <=> D-Gal alpha 1->6D-Gal alpha 1->6D-Glucose + D-Fructose (R03635, EC 3.2.1.26). Catalysed by beta-fructofuranosidase: D781_1908, D781_3967.
D-Gal alpha 1->6D-Gal alpha 1->6D-Glucose <=> D-Galactose. D-Gal alpha 1->6D-Gal alpha 1->6D-Glucose + H2O <=> D-Galactose + Melibiose (R05549, EC 3.2.1.22). Catalysed by alpha-galactosidase: D781_0653.
Raffinose <=> Stachyose. Stachyose + H2O <=> Raffinose + D-Galactose (R03634, EC 3.2.1.22). Catalysed by alpha-galactosidase: D781_0653.
sn-Glycerol 3-phosphate <=> Glycerone phosphate. sn-Glycerol 3-phosphate + NAD+ <=> Glycerone phosphate + NADH + H+ (R00842, EC 1.1.1.94). Catalysed by glycerol-3-phosphate dehydrogenase (NAD(P)+): D781_4481.
sn-Glycerol 3-phosphate <=> Glycerone phosphate. sn-Glycerol 3-phosphate + NADP+ <=> Glycerone phosphate + NADPH + H+ (R00844, EC 1.1.1.94). Catalysed by glycerol-3-phosphate dehydrogenase (NAD(P)+): D781_4481.
sn-Glycerol 3-phosphate <=> Glycerol. ATP + Glycerol <=> ADP + sn-Glycerol 3-phosphate (R00847, EC 2.7.1.30). Catalysed by glycerol kinase: D781_3887, D781_4466.
sn-Glycerol 3-phosphate <=> Glycerone phosphate. sn-Glycerol 3-phosphate + FAD <=> Glycerone phosphate + FADH2 (R00848, EC 1.1.5.3). Catalysed by glycerol-3-phosphate dehydrogenase: D781_0173, D781_4357; glycerol-3-phosphate dehydrogenase subunit B: D781_0174; glycerol-3-phosphate dehydrogenase subunit C: D781_0175.
sn-Glycerol 3-phosphate <=> 1-Acyl-sn-glycerol 3-phosphate. Acyl phosphate + sn-Glycerol 3-phosphate <=> 1-Acyl-sn-glycerol 3-phosphate + Orthophosphate (R12241, EC 2.3.1.275). Catalysed by acyl phosphate:glycerol-3-phosphate acyltransferase: D781_4018.
1-Organyl-2-lyso-sn-glycero-3-phosphocholine <=> 1-Radyl-2-acyl-sn-glycero-3-phosphocholine. 1-Radyl-2-acyl-sn-glycero-3-phosphocholine + H2O <=> 1-Organyl-2-lyso-sn-glycero-3-phosphocholine + Carboxylate (R07387, EC 3.1.1.4). Catalysed by phospholipase A1/A2: D781_0166.
1,2-Diacyl-sn-glycerol <=> Phosphatidate. ATP + 1,2-Diacyl-sn-glycerol <=> ADP + Phosphatidate (R02240, EC 2.7.1.107). Catalysed by diacylglycerol kinase (ATP): D781_4193.
N-Acetyl-D-glucosamine 6-phosphate <=> D-Glucosamine 6-phosphate. N-Acetyl-D-glucosamine 6-phosphate + H2O <=> D-Glucosamine 6-phosphate + Acetate (R02059, EC 3.5.1.25). Catalysed by N-acetylglucosamine-6-phosphate deacetylase: D781_1151.
N-Acetyl-D-glucosamine 6-phosphate <=> N-Acetyl-D-mannosamine 6-phosphate (R02087, EC 5.1.3.9). Catalysed by N-acylglucosamine-6-phosphate 2-epimerase: D781_1579.
N-Acetyl-D-glucosamine 6-phosphate <=> N-Acetylmuramic acid 6-phosphate. (R)-Lactate + N-Acetyl-D-glucosamine 6-phosphate <=> N-Acetylmuramic acid 6-phosphate + H2O (R08555, EC 4.2.1.126). Catalysed by N-acetylmuramic acid 6-phosphate etherase: D781_3397.
3-(Methylthio)propanoate <=> 1,2-Dihydroxy-5-(methylthio)pent-1-en-3-one. 1,2-Dihydroxy-5-(methylthio)pent-1-en-3-one + Oxygen <=> 3-(Methylthio)propanoate + Formate + CO (R07363, EC 1.13.11.53). Catalysed by 1,2-dihydroxy-3-keto-5-methylthiopentene dioxygenase: D781_0894.
Phytic acid <=> Inositol 1,2,3,5,6-pentakisphosphate. Phytic acid + H2O <=> Inositol 1,2,3,5,6-pentakisphosphate + Orthophosphate (R03372, EC 3.1.3.26). Catalysed by 4-phytase / acid phosphatase: D781_3671.
Lactosylceramide <=> Globotriaosylceramide. H2O + Globotriaosylceramide <=> D-Galactose + Lactosylceramide (R05961, EC 3.2.1.22). Catalysed by alpha-galactosidase: D781_0653.
Globotriaosylceramide <=> Globoside. H2O + Globoside <=> N-Acetyl-D-galactosamine + Globotriaosylceramide (R05963, EC 3.2.1.52). Catalysed by hexosaminidase: D781_0456, D781_1157.
GM3 <=> GM2. GM2 + H2O <=> GM3 + N-Acetyl-D-galactosamine (R06004, EC 3.2.1.52). Catalysed by hexosaminidase: D781_0456, D781_1157.
5-Dehydro-4-deoxy-D-glucuronate <=> (4S)-4,6-Dihydroxy-2,5-dioxohexanoate (R04383, EC 5.3.1.17). Catalysed by 4-deoxy-L-threo-5-hexosulose-uronate ketol-isomerase: D781_1952.
4-Deoxy-L-threo-hex-4-enopyranuronate <=> 5-Dehydro-4-deoxy-D-glucuronate (R13196, EC 4.2.99.25). Catalysed by unsaturated pyranuronate lyase: D781_2581.
CDP-diacylglycerol <=> Phosphatidylglycerophosphate. CDP-diacylglycerol + sn-Glycerol 3-phosphate <=> CMP + Phosphatidylglycerophosphate (R01801, EC 2.7.8.5). Catalysed by CDP-diacylglycerol---glycerol-3-phosphate 3-phosphatidyltransferase: D781_1760.
Phosphatidylglycerophosphate <=> Phosphatidylglycerol. Phosphatidylglycerophosphate + H2O <=> Phosphatidylglycerol + Orthophosphate (R02029, EC 3.1.3.27). Catalysed by phosphatidylglycerophosphatase A: D781_0989; phosphatidylglycerophosphatase B: D781_2401.
Cardiolipin <=> Phosphatidylglycerol. 2 Phosphatidylglycerol <=> Cardiolipin + Glycerol (R07390, EC 2.7.8.-). Catalysed by cardiolipin synthase A/B: D781_2438.
D-Glucose 6-phosphate <=> D-Glucose. ATP + D-Glucose <=> ADP + D-Glucose 6-phosphate (R00299, EC 2.7.1.2). Catalysed by glucokinase: D781_3189.
D-Glucose 6-phosphate <=> D-Fructose 6-phosphate (R00771, EC 5.3.1.9). Catalysed by glucose-6-phosphate isomerase: D781_4206.
Lactosylceramide <=> Glucosylceramide. Lactosylceramide + H2O <=> Glucosylceramide + D-Galactose (R03355, EC 3.2.1.23). Catalysed by beta-galactosidase: D781_0925.
Lactosylceramide sulfate <=> Gangliotriaosylceramide-II3 sulfate. Gangliotriaosylceramide-II3 sulfate + H2O <=> Lactosylceramide sulfate + N-Acetyl-D-galactosamine (R12963, EC 3.2.1.52). Catalysed by hexosaminidase: D781_0456, D781_1157.
Glutathione <=> Cys-Gly. Glutathione + H2O <=> Cys-Gly + L-Glutamate (R00494, EC 3.4.19.13). Catalysed by gamma-glutamyltranspeptidase / glutathione hydrolase: D781_0973, D781_2239.
Cys-Gly <=> Glycine + L-Cysteine. Cys-Gly + H2O <=> L-Cysteine + Glycine (R00899, EC 3.4.11.1, 3.4.11.2, 3.4.11.23, 3.4.13.-). Catalysed by leucyl aminopeptidase: D781_0468; aminopeptidase N: D781_1640; dipeptidase D: D781_0911; PepB aminopeptidase: D781_3368.
Glutathione <=> (5-L-Glutamyl)-L-amino acid. Glutathione + L-Amino acid <=> Cys-Gly + (5-L-Glutamyl)-L-amino acid (R01262, EC 2.3.2.2). Catalysed by gamma-glutamyltranspeptidase / glutathione hydrolase: D781_0973, D781_2239.
Glutathione <=> R-S-Glutathione. RX + Glutathione <=> Halide + R-S-Glutathione (R03522, EC 2.5.1.18). Catalysed by glutathione S-transferase: D781_2084, D781_3337, D781_3621, D781_4031, D781_4163.
R-S-Glutathione <=> R-S-Cysteinylglycine. R-S-Glutathione + H2O <=> R-S-Cysteinylglycine + L-Glutamate (R03916, EC 2.3.2.2). Catalysed by gamma-glutamyltranspeptidase / glutathione hydrolase: D781_0973, D781_2239.
R-S-Cysteinylglycine <=> S-Substituted L-cysteine. R-S-Cysteinylglycine + H2O <=> S-Substituted L-cysteine + Glycine (R04951, EC 3.4.11.1, 3.4.11.2, 3.4.11.23, 3.4.13.-). Catalysed by leucyl aminopeptidase: D781_0468; aminopeptidase N: D781_1640; dipeptidase D: D781_0911; PepB aminopeptidase: D781_3368.
Glutathione disulfide <=> Glutathione. 2 Glutathione + NADP+ <=> Glutathione disulfide + NADPH + H+ (R00115, EC 1.8.1.7). Catalysed by glutathione reductase (NADPH): D781_4394.
Glutathione <=> 5-Oxoproline + Cys-Gly. Glutathione <=> Cys-Gly + 5-Oxoproline (R11861, EC 4.3.2.7). Catalysed by glutathione-specific gamma-glutamylcyclotransferase: D781_1733.
Glutathione disulfide <=> Glutathione. Hydrogen peroxide + 2 Glutathione <=> Glutathione disulfide + 2 H2O (R00274, EC 1.11.1.9). Catalysed by glutathione peroxidase: D781_1983, D781_2002.
Glutathione disulfide <=> Glutathione. 2 Glutathione + ROOH <=> Glutathione disulfide + H2O + ROH (R12578, EC 1.11.1.27). Catalysed by glutathione-dependent peroxiredoxin: D781_4440.
L-Fucono-1,5-lactone <=> L-Fuconate. L-Fucono-1,5-lactone + H2O <=> L-Fuconate (R10689, EC 3.1.1.120). Catalysed by L-fucono-1,5-lactonase: D781_0587.
Nitroalkane <=> Nitrite. Ethylnitronate + Oxygen + Reduced FMN <=> Acetaldehyde + Nitrite + FMN + H2O (R00025, EC 1.13.12.16). Catalysed by nitronate monooxygenase: D781_1405.
Peptide <=> L-Proline. Peptide + H2O <=> L-Proline + Peptide (R00135, EC 3.4.11.5). Catalysed by proline iminopeptidase: D781_2611.
4-Carboxy-4-hydroxy-2-oxoadipate <=> Oxaloacetate. 4-Carboxy-4-hydroxy-2-oxoadipate <=> Oxaloacetate + Pyruvate (R00350, EC 4.1.3.17). Catalysed by 4-hydroxy-4-methyl-2-oxoglutarate aldolase: D781_1918.
4-Hydroxy-2-oxoglutarate <=> Glyoxylate. 4-Hydroxy-2-oxoglutarate <=> Pyruvate + Glyoxylate (R00470, EC 4.1.3.42). Catalysed by 2-dehydro-3-deoxyphosphogluconate aldolase / (4S)-4-hydroxy-2-oxoglutarate aldolase: D781_2510, D781_4217.
L-Asparagine <=> L-Aspartate. ATP + L-Aspartate + Ammonia <=> AMP + Diphosphate + L-Asparagine (R00483, EC 6.3.1.1). Catalysed by aspartate--ammonia ligase: D781_4575.
L-Asparagine <=> L-Aspartate. L-Asparagine + H2O <=> L-Aspartate + Ammonia (R00485, EC 3.5.1.1). Catalysed by L-asparaginase: D781_1611, D781_2471; L-asparaginase / beta-aspartyl-peptidase: D781_1459.
L-Asparagine <=> L-Aspartate. ATP + L-Aspartate + L-Glutamine + H2O <=> AMP + Diphosphate + L-Asparagine + L-Glutamate (R00578, EC 6.3.5.4). Catalysed by asparagine synthase (glutamine-hydrolysing): D781_1147.
ITP <=> IDP. ITP + H2O <=> IDP + Orthophosphate (R00719, EC 3.6.1.73). Catalysed by inosine/xanthosine triphosphatase: D781_0626.
ITP <=> IMP. ITP + H2O <=> IMP + Diphosphate (R00720, EC 3.6.1.66). Catalysed by XTP/dITP diphosphohydrolase: D781_3775; nucleoside triphosphate diphosphatase: D781_0754.
ITP <=> IDP. ATP + IDP <=> ADP + ITP (R00722, EC 2.7.4.6). Catalysed by nucleoside-diphosphate kinase: D781_3366.
Ethanol <=> Acetaldehyde. Ethanol + NADP+ <=> Acetaldehyde + NADPH + H+ (R00746, EC 1.1.1.2). Catalysed by alcohol dehydrogenase (NADP+): D781_2288, D781_4171.
Ethanol <=> Acetaldehyde. Ethanol + NAD+ <=> Acetaldehyde + NADH + H+ (R00754, EC 1.1.1.1). Catalysed by S-(hydroxymethyl)glutathione dehydrogenase / alcohol dehydrogenase: D781_1465; acetaldehyde dehydrogenase / alcohol dehydrogenase: D781_2447; alcohol dehydrogenase, propanol-preferring: D781_4205; alcohol dehydrogenase: D781_3394; alcohol / (R,R)-butanediol / aldehyde dehydrogenase: D781_1673.
Mannitol <=> D-Fructose. Mannitol + NAD+ <=> D-Fructose + NADH + H+ (R00868, EC 1.1.1.11). Catalysed by D-arabinitol 4-dehydrogenase: D781_0880.
D-Ribose <=> D-Ribose 5-phosphate. ATP + D-Ribose <=> ADP + D-Ribose 5-phosphate (R01051, EC 2.7.1.15). Catalysed by ribokinase: D781_4567.
ADP-ribose <=> D-Ribose 5-phosphate. ADP-ribose + H2O <=> AMP + D-Ribose 5-phosphate (R01054, EC 3.6.1.13, 3.6.1.-). Catalysed by ADP-ribose diphosphatase: D781_3999; ADP compounds hydrolase: D781_4332.
Butanal <=> Butanoyl-CoA. Butanal + CoA + NAD+ <=> Butanoyl-CoA + NADH + H+ (R01172, EC 1.2.1.10). Catalysed by acetaldehyde dehydrogenase (acetylating): D781_0480; acetaldehyde dehydrogenase / alcohol dehydrogenase: D781_2447.
2-Oxosuccinamate <=> Oxaloacetate. 2-Oxosuccinamate + H2O <=> Oxaloacetate + Ammonia (R00348, EC 3.5.1.3). Catalysed by omega-amidase: D781_0890.
Phenyllactate <=> Phenylpyruvate. Phenyllactate + NAD+ <=> Phenylpyruvate + NADH + H+ (R01370, EC 1.1.1.237). Catalysed by hydroxycarboxylate dehydrogenase B: D781_1855.
Phenyllactate <=> Phenylpyruvate. Phenyllactate + NADP+ <=> Phenylpyruvate + NADPH + H+ (R01371, EC 1.1.1.237). Catalysed by hydroxycarboxylate dehydrogenase B: D781_1855.
Acyl-[acyl-carrier protein] <=> trans-2,3-Dehydroacyl-[acyl-carrier protein]. Acyl-[acyl-carrier protein] + NADP+ <=> trans-2,3-Dehydroacyl-[acyl-carrier protein] + NADPH + H+ (R01404, EC 1.3.1.104). Catalysed by enoyl-[acyl-carrier protein] reductase III: D781_2232.
5-Methylcytosine <=> Thymine. 5-Methylcytosine + H2O <=> Thymine + Ammonia (R01411, EC 3.5.4.1). Catalysed by cytosine/creatinine deaminase: D781_4314.
1,4-beta-D-Xylan <=> D-Xylose. D-Xylose + 1,4-beta-D-Xylan <=> 1,4-beta-D-Xylan + H2O (R01433, EC 3.2.1.37). Catalysed by xylan 1,4-beta-xylosidase: D781_3342.
D-Xylose <=> D-Xylulose (R01432, EC 5.3.1.5). Catalysed by xylose isomerase: D781_0055.
Cob(I)alamin <=> Cobamide coenzyme. ATP + Cob(I)alamin <=> Triphosphate + Cobamide coenzyme (R01492, EC 2.5.1.17). Catalysed by cob(I)alamin adenosyltransferase: D781_2411.
Deoxycytidine <=> dCMP. dCMP + H2O <=> Deoxycytidine + Orthophosphate (R01664, EC 3.1.3.5, 3.1.3.89). Catalysed by 5'-nucleotidase: D781_1149; 5'/3'-nucleotidase: D781_0516, D781_0783; 5'-deoxynucleotidase: D781_3101; 5'-nucleotidase / UDP-sugar diphosphatase: D781_1070.
Pyridoxal <=> Pyridoxamine. Pyridoxamine + H2O + Oxygen <=> Pyridoxal + Ammonia + Hydrogen peroxide (R01710, EC 1.4.3.5). Catalysed by pyridoxamine 5'-phosphate oxidase: D781_2081.
Pyridoxal <=> Pyridoxine. Pyridoxine + Oxygen <=> Pyridoxal + Hydrogen peroxide (R01711, EC 1.4.3.5). Catalysed by pyridoxamine 5'-phosphate oxidase: D781_2081.
(R)-S-Lactoylglutathione <=> (R)-Lactate. (R)-S-Lactoylglutathione + H2O <=> Glutathione + (R)-Lactate (R01736, EC 3.1.2.6). Catalysed by hydroxyacylglutathione hydrolase: D781_0874, D781_1634.
2-Keto-D-gluconic acid <=> D-Gluconic acid. D-Gluconic acid + NADP+ <=> 2-Keto-D-gluconic acid + NADPH + H+ (R01739, EC 1.1.1.215). Catalysed by glyoxylate/hydroxypyruvate/2-ketogluconate reductase: D781_0014.
2-Keto-D-gluconic acid <=> D-Gluconic acid. D-Gluconic acid + FAD <=> 2-Keto-D-gluconic acid + FADH2 (R01741, EC 1.1.99.3). Catalysed by gluconate 2-dehydrogenase alpha chain: D781_1964, D781_4177; gluconate 2-dehydrogenase gamma chain: D781_1963, D781_4176.
O-Acetyl-L-homoserine <=> L-Homoserine. Acetyl-CoA + L-Homoserine <=> CoA + O-Acetyl-L-homoserine (R01776, EC 2.3.1.31). Catalysed by homoserine O-succinyltransferase/O-acetyltransferase: D781_4221.
Quinate <=> 3-Dehydroquinate. Quinate + PQQ <=> PQQH2 + 3-Dehydroquinate (R01873, EC 1.1.5.8). Catalysed by quinate dehydrogenase (quinone): D781_1610, D781_2268.
Mannitol <=> D-Mannitol 1-phosphate. D-Mannitol 1-phosphate + H2O <=> Mannitol + Orthophosphate (R02167, EC 3.1.3.22). Catalysed by mannitol-1-/sugar-/sorbitol-6-phosphatase: D781_3103; mannitol-1-/sugar-/sorbitol-6-/2-deoxyglucose-6-phosphatase: D781_1953.
D-Mannitol 1-phosphate <=> D-Fructose 6-phosphate. D-Mannitol 1-phosphate + NAD+ <=> D-Fructose 6-phosphate + NADH + H+ (R00758, EC 1.1.1.17). Catalysed by mannitol-1-phosphate 5-dehydrogenase: D781_0028.
Arachidonate <=> Phosphatidylcholine. Phosphatidylcholine + H2O <=> 1-Acyl-sn-glycero-3-phosphocholine + Arachidonate (R01317, EC 3.1.1.4). Catalysed by phospholipase A1/A2: D781_0166.
Nicotinamide-beta-riboside <=> Nicotinamide. Nicotinamide-beta-riboside + Orthophosphate <=> Nicotinamide + alpha-D-Ribose 1-phosphate (R02294, EC 2.4.2.1). Catalysed by purine-nucleoside phosphorylase: D781_0614.
Nicotinamide-beta-riboside <=> Nicotinamide D-ribonucleotide. Nicotinamide D-ribonucleotide + H2O <=> Nicotinamide-beta-riboside + Orthophosphate (R02323, EC 3.1.3.5). Catalysed by 5'-nucleotidase: D781_1149; 5'/3'-nucleotidase: D781_0516, D781_0783; 5'-nucleotidase / UDP-sugar diphosphatase: D781_1070.
Nicotinamide D-ribonucleotide <=> NAD+. NAD+ + H2O <=> AMP + Nicotinamide D-ribonucleotide (R00103, EC 3.6.1.22, 3.6.1.9). Catalysed by NAD+ diphosphatase: D781_0264; nucleoside triphosphate diphosphatase: D781_0754.
Nicotinamide D-ribonucleotide <=> NAD+. ATP + Nicotinamide D-ribonucleotide <=> Diphosphate + NAD+ (R00137, EC 2.7.7.1, 2.7.7.18). Catalysed by nicotinate-nucleotide adenylyltransferase: D781_1121; HTH-type transcriptional regulator, transcriptional repressor of NAD biosynthesis genes: D781_0618.
Nicotinamide D-ribonucleotide <=> Nicotinate D-ribonucleotide. Nicotinamide D-ribonucleotide + H2O <=> Nicotinate D-ribonucleotide + Ammonia (R02322, EC 3.5.1.42). Catalysed by nicotinamide-nucleotide amidase: D781_0790.
Nicotinamide-beta-riboside <=> Nicotinamide D-ribonucleotide. ATP + Nicotinamide-beta-riboside <=> ADP + Nicotinamide D-ribonucleotide (R02324, EC 2.7.1.22). Catalysed by HTH-type transcriptional regulator, transcriptional repressor of NAD biosynthesis genes: D781_0618.
2,4-Diketo-3-deoxy-L-fuconate <=> (S)-Lactate. 2,4-Diketo-3-deoxy-L-fuconate + H2O <=> (S)-Lactate + Pyruvate (R10691, EC 3.7.1.26). Catalysed by 2,4-didehydro-3-deoxy-L-rhamnonate hydrolase: D781_0585.
Deoxycytidine <=> Deoxyuridine. Deoxycytidine + H2O <=> Deoxyuridine + Ammonia (R02485, EC 3.5.4.5). Catalysed by cytidine deaminase: D781_1476.
Deoxyuridine <=> dUMP. ATP + Deoxyuridine <=> ADP + dUMP (R02099, EC 2.7.1.21). Catalysed by thymidine kinase: D781_2448.
Deoxyuridine <=> dUMP. dUMP + H2O <=> Deoxyuridine + Orthophosphate (R02102, EC 3.1.3.5, 3.1.3.89). Catalysed by 5'-nucleotidase: D781_1149; 5'/3'-nucleotidase: D781_0516, D781_0783; 5'-deoxynucleotidase: D781_3101; 5'-nucleotidase / UDP-sugar diphosphatase: D781_1070.
Deoxyuridine <=> Uracil. Deoxyuridine + Orthophosphate <=> Uracil + 2-Deoxy-D-ribose 1-phosphate (R02484, EC 2.4.2.3, 2.4.2.4, 2.4.2.1). Catalysed by uridine phosphorylase: D781_0210, D781_0950; thymidine phosphorylase: D781_0612; purine-nucleoside phosphorylase: D781_0614.
(R)-Lactaldehyde <=> Methylglyoxal. (R)-Lactaldehyde + NAD+ <=> Methylglyoxal + NADH + H+ (R02527, EC 1.1.1.79). Catalysed by glyoxylate/hydroxypyruvate reductase: D781_2547.
(R)-S-Lactoylglutathione <=> Methylglyoxal. (R)-S-Lactoylglutathione <=> Glutathione + Methylglyoxal (R02530, EC 4.4.1.5). Catalysed by lactoylglutathione lyase: D781_2064, D781_2107.
Mannitol <=> D-Mannitol 1-phosphate. Protein N(pi)-phospho-L-histidine + Mannitol <=> Protein histidine + D-Mannitol 1-phosphate (R02704, EC 2.7.1.197). Catalysed by mannitol PTS system EIICBA or EIICB component: D781_0027.
beta-D-Fructose 6-phosphate <=> alpha-D-Glucose 6-phosphate. alpha-D-Glucose 6-phosphate <=> beta-D-Fructose 6-phosphate (R02740, EC 5.3.1.9). Catalysed by glucose-6-phosphate isomerase: D781_4206.
2-Deoxy-D-ribose 1-phosphate <=> 2-Deoxy-D-ribose 5-phosphate (R02749, EC 5.4.2.7). Catalysed by phosphopentomutase: D781_0613.
2-Deoxy-D-ribose 5-phosphate <=> D-Glyceraldehyde 3-phosphate. 2-Deoxy-D-ribose 5-phosphate <=> D-Glyceraldehyde 3-phosphate + Acetaldehyde (R01066, EC 4.1.2.4). Catalysed by deoxyribose-phosphate aldolase: D781_0611, D781_1546.
2-Deoxy-D-ribose 5-phosphate <=> Deoxyribose. 2-Deoxy-D-ribose 5-phosphate + ADP <=> Deoxyribose + ATP (R02750, EC 2.7.1.15). Catalysed by ribokinase: D781_4567.
